Phenylalanine metabolism in Homo sapiens
Subsystem of Recon1 (opencobra/cobratoolbox), a genome-scale metabolic model of Homo sapiens. It holds 9 reactions and 13 genes.

- proton + L-phenylalanine → carbon dioxide + Phenethylamine in the cytosol. L-Phenylalanine carboxy-lyase (EC 4.1.1.28, 4.1.1.53), encoded by DDC.
- water + dioxygen + Phenethylamine → hydrogen peroxide + ammonium + phenylacetaldehyde in the cytosol. Phenethylamine oxidase (EC 1.4.3.21, 1.4.3.22, 1.4.3.4), encoded by (AOC2) or (MAOA) or (AOC1) or (MAOB) or (AOC2).
- water + Nicotinamide adenine dinucleotide phosphate + phenylacetaldehyde → 2 proton + Nicotinamide adenine dinucleotide phosphate - reduced + phenylacetate in the cytosol. ALDD19x(P), encoded by (ALDH3B2) or (ALDH3A1) or (ALDH3B1) or (ALDH1A3).
- ATP(4-) + Coenzyme A + phenylacetate → AMP + diphosphate(3-) + Phenylacetyl-CoA in the cytosol. Phenylacetate-CoA ligase (EC 6.2.1.30), no gene assigned.
- L-glutamine + Phenylacetyl-CoA → Coenzyme A + N(2)-phenylacetyl-L-glutamine in the cytosol. Phenylacetyl-CoA:L-glutamine alpha-N-phenylacetyltransferase (EC 2.3.1.14), no gene assigned.
- water + Nicotinamide adenine dinucleotide + phenylacetaldehyde → 2 proton + Nicotinamide adenine dinucleotide - reduced + phenylacetate in the cytosol. ALDD19x, encoded by (ALDH3B2) or (ALDH3A1) or (ALDH3B1) or (ALDH1A3).
- 2-oxoglutarate(2-) + L-phenylalanine ⇌ L-glutamate(1-) + keto-phenylpyruvate in the cytosol. Phenylalanine transaminase (EC 2.6.1.1, 2.6.1.5, 2.6.1.57), encoded by GOT1.
- dioxygen + keto-phenylpyruvate → carbon dioxide + 2-Hydroxyphenylacetate in the cytosol. Phenylpyruvate:oxygen oxidoreductase (hydroxylating,decarboxylating) (EC 1.13.11.27), encoded by HPD.
- 2-oxoglutarate(2-) + L-phenylalanine ⇌ L-glutamate(1-) + keto-phenylpyruvate in the mitochondrion. L-Phenylalanine:2-oxoglutarate aminotransferase, mitochondria (EC 2.6.1.1, 2.6.1.5, 2.6.1.57), encoded by (TAT) or (GOT2).

Genes: ALDH3B2, ALDH3A1, ALDH3B1, ALDH1A3, DDC, GOT1, TAT, GOT2, HPD, AOC2, MAOA, AOC1, MAOB